Path2Models BMID000000140590: Cyanoamino acid metabolism
Organism: Methylobacterium extorquens (strain CM4 / NCIMB 13688)
11 reactions and 11 genes.
The model assigns no subsystems; reactions are grouped by the KEGG pathway of their KEGG reaction, so a group may be only a fragment of its pathway. Arrows are two-way because the pipeline did not curate directions.

1. 5,10-Methylenetetrahydrofolate:glycine hydroxymethyltransferase, EC 2.1.2.1
   (6R)-5,10-methylenetetrahydrofolate + H2O + glycine <-> L-serine + (6S)-5,6,7,8-tetrahydrofolate  (intracellular)
   Genes: Mchl_3495 or Mchl_0814

2. (5-Glutamyl)-peptide:amino-acid 5-glutamyltransferase, EC 2.3.2.2
   H2O + gamma-Glutamyl-beta-cyanoalanine <-> H(+) + 3-cyano-L-alaninate + L-glutamate  (intracellular)
   Genes: Mchl_1157 or Mchl_2090 or Mchl_5336

3. gamma-Glutamyl-beta-aminopropiononitrile amidohydrolase, EC 2.3.2.2
   H2O + gamma-glutamyl-beta-aminopropiononitrile <-> β-aminopropionitrile + L-glutamate  (intracellular)
   Genes: Mchl_1157 or Mchl_2090 or Mchl_5336

4. RXN-5341.c, EC 3.2.1.21
   H2O + linamarin <-> beta-D-glucose + 2-hydroxy-2-methylpropanenitrile  (intracellular)
   Genes: Mchl_2737

5. RXN-9674.c, EC 3.2.1.21
   beta-D-glucose + (2R)-2-hydroxy-2-methylbutanenitrile <-> lotaustralin + H2O  (intracellular)
   Genes: Mchl_2737

6. RXN-9588.c, EC 3.2.1.-, 3.2.1.21
   H2O + dhurrin <-> beta-D-glucose + (S)-4-hydroxymandelonitrile  (intracellular)
   Genes: Mchl_2737

7. amygdalin beta-glucosidase, EC 3.2.1.117, 3.2.1.21
   H2O + (R)-amygdalin <-> (R)-prunasin + D-glucopyranose  (intracellular)
   Genes: Mchl_2737

8. (R)-Prunasin beta-D-glucohydrolase, EC 3.2.1.118, 3.2.1.21
   H2O + (R)-prunasin <-> mandelonitrile + D-glucopyranose  (intracellular)
   Genes: Mchl_2737

9. Formamide amidohydrolase, EC 3.5.1.49
   formamide + H2O <-> NH4(+) + formate  (intracellular)
   Genes: Mchl_2023 or Mchl_3684

10. L-Asparagine amidohydrolase, EC 3.5.1.1, 3.5.1.38, 3.5.5.4
   NH4(+) + L-aspartate(1-) <-> L-asparagine zwitterion + H2O  (intracellular)
   Genes: Mchl_0860 or Mchl_4698 or Mchl_5353

11. L-aspartate:ammonia ligase (AMP-forming), EC 6.3.1.1, 6.3.5.4
   H(+) + diphosphate(3-) + AMP + L-asparagine zwitterion <-> NH4(+) + ATP + L-aspartate(1-)  (intracellular)
   Genes: Mchl_0860 or Mchl_4698 or Mchl_5353

Genes: Mchl_0860, Mchl_4698, Mchl_5353, Mchl_3495, Mchl_0814, Mchl_1157, Mchl_2090, Mchl_5336, Mchl_2737, Mchl_2023, Mchl_3684